Lactobacillus heilongjiangensis DSM 28069 (Tjmoutinho/Lactobacillus): Folate biosynthesis
Organism: Companilactobacillus heilongjiangensis
8 reactions and 5 genes.
The model file names no subsystems; reactions are grouped by the subsystem or pathway that their identifiers have in BiGG, VMH, KEGG or MetaCyc, so a group may be only a fragment of its pathway.

1. 2-amino-4-hydroxy-6-hydroxymethyl-7,8-dihydropteridine-diphosphate:4-aminobenzoate 2-amino-4-hydroxydihydropteridine-6-methenyltransferase (rxn02201_c), EC 2.5.1.15
   ABEE + 2-Amino-4-hydroxy-6-hydroxymethyl-7-8-dihydropteridinediphosphate -> PPi + H+ + Dihydropteroate  (cytosol)
   Genes: 1074467_._3_._peg_._1277 or 1074467_._3_._peg_._531

2. 2-amino-4-hydroxy-6-hydroxymethyl-7,8-dihydropteridine:4-aminobenzoate 2-amino-4-hydroxydihydropteridine-6-methenyltransferase (rxn02200_c), EC 2.5.1.15
   ABEE + 6-hydroxymethyl dihydropterin <-> H2O + Dihydropteroate  (cytosol)
   Genes: 1074467_._3_._peg_._1277 or 1074467_._3_._peg_._531

3. 7,8-dihydropteroate:L-glutamate ligase (ADP-forming) (rxn01603_c), EC 6.3.2.12, 6.3.2.17
   ATP + L-Glutamate + Dihydropteroate -> ADP + Phosphate + H+ + Dihydrofolate  (cytosol)
   Genes: (1074467_._3_._peg_._1276 or 1074467_._3_._peg_._618) and (1074467_._3_._peg_._1276 or 1074467_._3_._peg_._618)

4. GTP 8,9-hydrolase (rxn00302_c), EC 3.5.4.16
   H2O + GTP -> Formamidopyrimidine nucleoside triphosphate  (cytosol)
   Genes: 1074467_._3_._peg_._1275

5. formamidopyrimidine nucleoside triphosphate amidohydrolase (rxn03419_c), EC 3.5.4.16
   H2O + Formamidopyrimidine nucleoside triphosphate <-> Formate + H+ + 2,5-Diaminopyrimidine nucleoside triphosphate  (cytosol)
   Genes: 1074467_._3_._peg_._1275

6. 2,5-Diaminopyrimidine nucleoside triphosphate mutase (rxn03421_c), EC 3.5.4.16
   2,5-Diaminopyrimidine nucleoside triphosphate <-> 2,5-Diamino-6-(5'-triphosphoryl-3',4'-trihydroxy-2'-oxopentyl)- amino-4-oxopyrimidine  (cytosol)
   Genes: 1074467_._3_._peg_._1275

7. 2-Amino-4-hydroxy-6-(erythro-1,2,3-trihydroxypropyl) dihydropteridine triphosphate hydrolase (rxn03174_c), EC 3.5.4.16
   2,5-Diamino-6-(5'-triphosphoryl-3',4'-trihydroxy-2'-oxopentyl)- amino-4-oxopyrimidine -> H2O + 7,8-Dihydroneopterin 3'-triphosphate  (cytosol)
   Genes: 1074467_._3_._peg_._1275

8. Tetrahydrofolate:L-glutamate gamma-ligase (ADP-forming) (rxn00689_c), EC 6.3.2.17
   ATP + L-Glutamate + Tetrahydrofolate -> ADP + Phosphate + H+ + THF-L-glutamate  (cytosol)
   Genes: (1074467_._3_._peg_._1276 or 1074467_._3_._peg_._618) and (1074467_._3_._peg_._1276 or 1074467_._3_._peg_._618)